EMBL GEMs Oligella urethralis DSM 7531: Methylglyoxal Metabolism
Organism: Oligella urethralis DSM 7531
4 reactions and 3 genes.
The model file names no subsystems; reactions are grouped by the subsystem or pathway that their identifiers have in BiGG, VMH, KEGG or MetaCyc, so a group may be only a fragment of its pathway.

reaction | equation | compartment | EC | gene rule | PMID
Methylglyoxal synthase | Dihydroxyacetone phosphate → Methylglyoxal + Phosphate | cytosol | 4.2.3.3 | none (spontaneous) | -
L-Lactaldehyde:NADP+ 1-oxidoreductase | H+ + Methylglyoxal + NADPH → L-Lactaldehyde + NADP+ | cytosol | 1.2.1.49 | - | -
Lactoylglutathione lyase | Reduced glutathione + Methylglyoxal → (R)-S-Lactoylglutathione | cytosol | 4.4.1.5 | gloA [WP_018026783_1] | -
Hydroxyacylglutathione hydrolase | H2O + (R)-S-Lactoylglutathione → Reduced glutathione + H+ + D-Lactate | cytosol | 3.1.2.6 | DYH35_RS04615 [WP_018026236_1] or gloB [WP_018026848_1] | -

Genes: DYH35_RS04615, gloB, gloA